Chloroalkane and chloroalkene degradation - Bifidobacterium animalis subsp. lactis Bl12
KEGG pathway bani00625
Organism: Bifidobacterium animalis subsp. lactis Bl12 (Prokaryotes > Bacteria > Actinomycetota > Bifidobacterium)
Projected from a reference pathway through KEGG orthologs, so not all of it need apply to this organism.
Class: Metabolism > Xenobiotics biodegradation and metabolism

Reactions:
- Chloroacetic acid => Glycolate. Chloroacetic acid + H2O <=> Glycolate + Hydrochloric acid (R05287, EC 3.8.1.2). Catalysed by 2-haloacid dehalogenase: BL12_00510, BL12_02415.
- trans-3-Chloro-2-propene-1-ol => trans-3-Chloroallyl aldehyde. trans-3-Chloro-2-propene-1-ol + NAD+ <=> trans-3-Chloroallyl aldehyde + NADH + H+ (R05233, EC 1.1.1.1). Catalysed by acetaldehyde dehydrogenase / alcohol dehydrogenase: adhE (BL12_01900).
- cis-3-Chloro-2-propene-1-ol => cis-3-Chloroallyl aldehyde. cis-3-Chloro-2-propene-1-ol + NAD+ <=> cis-3-Chloroallyl aldehyde + NADH + H+ (R05234, EC 1.1.1.1). Catalysed by acetaldehyde dehydrogenase / alcohol dehydrogenase: adhE.

Other genes on the map:
- BL12_04340: HAD family phosphatase
